Pathway: Dioxin degradation - Arthrobacter sp. 'calajunan' LS16
KEGG pathway arl00621
Organism: Arthrobacter sp. 'calajunan' LS16 (Prokaryotes > Bacteria > Actinomycetota > Arthrobacter)
Derived from the reference map by orthology, which does not show that the pathway is active here.
Only part of this genome's gene assignments is listed here.
Class: Metabolism > Xenobiotics biodegradation and metabolism

Reactions:
- 2-Hydroxy-2,4-pentadienoate => 4-Hydroxy-2-oxopentanoate. 2-Hydroxy-2,4-pentadienoate + H2O <=> 4-Hydroxy-2-oxopentanoate (R02601, EC 4.2.1.80). Catalysed by 2-keto-4-pentenoate hydratase: AFL94_16310.
- 4-Hydroxy-2-oxopentanoate => Pyruvate + Acetaldehyde. Acetaldehyde + Pyruvate <=> 4-Hydroxy-2-oxopentanoate (R00750, EC 4.1.3.39). Catalysed by 4-hydroxy 2-oxovalerate aldolase: AFL94_16320.
- Acetaldehyde => Acetyl-CoA. Acetaldehyde + CoA + NAD+ <=> Acetyl-CoA + NADH + H+ (R00228, EC 1.2.1.10). Catalysed by acetaldehyde dehydrogenase: AFL94_16315.
